Microbial metabolism in diverse environments - Buchnera aphidicola TLW03 (Acyrthosiphon pisum)
KEGG pathway bup01120
Organism: Buchnera aphidicola TLW03 (Acyrthosiphon pisum) (Prokaryotes > Bacteria > Enterobacteria > Buchnera)
Genes are placed on KEGG's reference pathway by orthology. The organism may not use every step.
Class: Pathway map

Pentose phosphate pathway (Pentose phosphate cycle) (module M00004, complete in this genome)
1) beta-D-Glucose 6-phosphate <=> D-Glucono-1,5-lactone 6-phosphate. beta-D-Glucose 6-phosphate + NADP+ <=> D-Glucono-1,5-lactone 6-phosphate + NADPH + H+ (R02736, EC 1.1.1.363, 1.1.1.49). Catalysed by glucose-6-phosphate 1-dehydrogenase: CWQ_01705. Alternatively: beta-D-Glucose 6-phosphate + NAD+ <=> D-Glucono-1,5-lactone 6-phosphate + NADH + H+ (R10907, EC 1.1.1.363). Catalysed by glucose-6-phosphate 1-dehydrogenase: CWQ_01705.
2) D-Glucono-1,5-lactone 6-phosphate <=> 6-Phospho-D-gluconate. D-Glucono-1,5-lactone 6-phosphate + H2O <=> 6-Phospho-D-gluconate (R02035, EC 3.1.1.31). Catalysed by 6-phosphogluconolactonase: CWQ_01560.
3) 6-Phospho-D-gluconate <=> D-Ribulose 5-phosphate. 6-Phospho-D-gluconate + NADP+ <=> D-Ribulose 5-phosphate + CO2 + NADPH + H+ (R01528, EC 1.1.1.44). Catalysed by 6-phosphogluconate dehydrogenase: CWQ_00560. Alternatively: 6-Phospho-D-gluconate + NAD+ <=> D-Ribulose 5-phosphate + CO2 + NADH + H+ (R10221, EC 1.1.1.343). Catalysed by 6-phosphogluconate dehydrogenase: CWQ_00560.
4) D-Ribulose 5-phosphate <=> D-Xylulose 5-phosphate (R01529, EC 5.1.3.1). Catalysed by ribulose-phosphate 3-epimerase: CWQ_02865.
5) From the product of step 3: D-Ribulose 5-phosphate <=> D-Ribose 5-phosphate. D-Ribose 5-phosphate <=> D-Ribulose 5-phosphate (R01056, EC 5.3.1.6). Catalysed by ribose 5-phosphate isomerase A: CWQ_02205.
6) D-Ribose 5-phosphate + D-Xylulose 5-phosphate <=> Sedoheptulose 7-phosphate + D-Glyceraldehyde 3-phosphate. Sedoheptulose 7-phosphate + D-Glyceraldehyde 3-phosphate <=> D-Ribose 5-phosphate + D-Xylulose 5-phosphate (R01641, EC 2.2.1.1). Catalysed by transketolase: CWQ_00475.
7) Sedoheptulose 7-phosphate + D-Glyceraldehyde 3-phosphate <=> D-Erythrose 4-phosphate + D-Fructose 6-phosphate (R08575, EC 2.2.1.2). Catalysed by transaldolase: CWQ_00470.
8) D-Erythrose 4-phosphate + D-Xylulose 5-phosphate <=> D-Fructose 6-phosphate + D-Glyceraldehyde 3-phosphate. D-Fructose 6-phosphate + D-Glyceraldehyde 3-phosphate <=> D-Erythrose 4-phosphate + D-Xylulose 5-phosphate (R01067, EC 2.2.1.1). Catalysed by transketolase: CWQ_00475.
9) D-Fructose 6-phosphate <=> alpha-D-Glucose 6-phosphate. alpha-D-Glucose 6-phosphate <=> D-Fructose 6-phosphate (R13199, EC 5.3.1.9). Catalysed by glucose-6-phosphate isomerase: pgi (CWQ_03040).
10) alpha-D-Glucose 6-phosphate <=> beta-D-Glucose 6-phosphate (R02739, EC 5.3.1.9). Catalysed by glucose-6-phosphate isomerase: pgi.

Assimilatory sulfate reduction, sulfate => H2S (module M00176, complete in this genome)
1) Sulfate <=> Adenylyl sulfate. ATP + Sulfate <=> Diphosphate + Adenylyl sulfate (R00529, EC 2.7.7.4). Catalysed by sulfate adenylyltransferase subunit 1: CWQ_02255; sulfate adenylyltransferase subunit 2: CWQ_02260.
2) Adenylyl sulfate <=> 3'-Phosphoadenylyl sulfate. ATP + Adenylyl sulfate <=> ADP + 3'-Phosphoadenylyl sulfate (R00509, EC 2.7.1.25). Catalysed by adenylylsulfate kinase: CWQ_02250.
3) 3'-Phosphoadenylyl sulfate <=> Sulfite. Thioredoxin + 3'-Phosphoadenylyl sulfate <=> Thioredoxin disulfide + Sulfite + Adenosine 3',5'-bisphosphate (R02021, EC 1.8.4.8). Catalysed by phosphoadenosine phosphosulfate reductase: CWQ_02270.
4) Sulfite <=> Hydrogen sulfide. Hydrogen sulfide + 3 NADP+ + 3 H2O <=> Sulfite + 3 NADPH + 3 H+ (R00858, EC 1.8.1.2). Catalysed by sulfite reductase (NADPH) flavoprotein alpha-component: CWQ_02280; sulfite reductase (NADPH) hemoprotein beta-component: CWQ_02275.

Reductive pentose phosphate cycle (Calvin cycle) (module M00165, partly present)
1) CO2 + D-Ribulose 1,5-bisphosphate <=> 3-Phospho-D-glycerate. Reaction R00024. No gene is listed for this step.
2) 3-Phospho-D-glycerate <=> 3-Phospho-D-glyceroyl phosphate. ATP + 3-Phospho-D-glycerate <=> ADP + 3-Phospho-D-glyceroyl phosphate (R01512, EC 2.7.2.3). Catalysed by phosphoglycerate kinase: pgk (CWQ_02415).
3) 3-Phospho-D-glyceroyl phosphate <=> D-Glyceraldehyde 3-phosphate. D-Glyceraldehyde 3-phosphate + Orthophosphate + NAD+ <=> 3-Phospho-D-glyceroyl phosphate + NADH + H+ (R01061, EC 1.2.1.12). Catalysed by glyceraldehyde 3-phosphate dehydrogenase (phosphorylating): CWQ_01590.
4) D-Glyceraldehyde 3-phosphate <=> Glycerone phosphate (R01015, EC 5.3.1.1). Catalysed by triosephosphate isomerase (TIM): tpiA (CWQ_01635).
5) D-Glyceraldehyde 3-phosphate + Glycerone phosphate <=> D-Fructose 1,6-bisphosphate. D-Fructose 1,6-bisphosphate <=> Glycerone phosphate + D-Glyceraldehyde 3-phosphate (R01068, EC 4.1.2.13). Catalysed by fructose-bisphosphate aldolase, class II: CWQ_02420.
6) D-Fructose 1,6-bisphosphate <=> D-Fructose 6-phosphate. Reaction R00762. No gene is listed for this step.
7) D-Fructose 6-phosphate + D-Glyceraldehyde 3-phosphate <=> D-Erythrose 4-phosphate + D-Xylulose 5-phosphate. Reaction R01067 (CWQ_00475), as in step 8 of module M00004.
8) D-Erythrose 4-phosphate + Glycerone phosphate <=> Sedoheptulose 1,7-bisphosphate. Sedoheptulose 1,7-bisphosphate <=> Glycerone phosphate + D-Erythrose 4-phosphate (R01829, EC 4.1.2.13). Catalysed by fructose-bisphosphate aldolase, class II: CWQ_02420.
9) From the product of step 7: D-Erythrose 4-phosphate + D-Fructose 6-phosphate <=> Sedoheptulose 7-phosphate + D-Glyceraldehyde 3-phosphate. Reaction R08575 (CWQ_00470), as in step 7 of module M00004.
10) From the product of step 8: Sedoheptulose 1,7-bisphosphate <=> Sedoheptulose 7-phosphate. Reaction R01845. No gene is listed for this step.
11) Sedoheptulose 7-phosphate + D-Glyceraldehyde 3-phosphate <=> D-Ribose 5-phosphate + D-Xylulose 5-phosphate. Reaction R01641 (CWQ_00475), as in step 6 of module M00004.
12) D-Ribose 5-phosphate <=> D-Ribulose 5-phosphate. Reaction R01056 (CWQ_02205), as in step 5 of module M00004.
13) From the product of step 11: D-Xylulose 5-phosphate <=> D-Ribulose 5-phosphate. Reaction R01529 (CWQ_02865), as in step 4 of module M00004.
14) D-Ribulose 5-phosphate <=> D-Ribulose 1,5-bisphosphate. Reaction R01523. No gene is listed for this step.

Further reactions
* Glycine <=> L-Serine. 5,10-Methylenetetrahydrofolate + Glycine + H2O <=> Tetrahydrofolate + L-Serine (R00945, EC 2.1.2.1). Catalysed by glycine hydroxymethyltransferase: glyA (CWQ_01540).
* 2-Phospho-D-glycerate <=> Phosphoenolpyruvate. 2-Phospho-D-glycerate <=> Phosphoenolpyruvate + H2O (R00658, EC 4.2.1.11). Catalysed by enolase 1/2/3: eno (CWQ_02225).
* Acetate <=> Acetyl phosphate. ATP + Acetate <=> ADP + Acetyl phosphate (R00315, EC 2.7.2.1). Catalysed by acetate kinase: CWQ_00930.
* 10-Formyltetrahydrofolate <=> 5,10-Methenyltetrahydrofolate. 5,10-Methenyltetrahydrofolate + H2O <=> 10-Formyltetrahydrofolate + H+ (R01655, EC 3.5.4.9). Catalysed by methylenetetrahydrofolate dehydrogenase (NADP+) / methenyltetrahydrofolate cyclohydrolase: CWQ_02605.
* 5,10-Methenyltetrahydrofolate <=> 5,10-Methylenetetrahydrofolate. 5,10-Methylenetetrahydrofolate + NADP+ <=> 5,10-Methenyltetrahydrofolate + NADPH (R01220, EC 1.5.1.5). Catalysed by methylenetetrahydrofolate dehydrogenase (NADP+) / methenyltetrahydrofolate cyclohydrolase: CWQ_02605.
* 5,10-Methylenetetrahydrofolate <=> 5-Methyltetrahydrofolate. 5-Methyltetrahydrofolate + NAD+ <=> 5,10-Methylenetetrahydrofolate + NADH + H+ (R07168, EC 1.5.1.54). Catalysed by methylenetetrahydrofolate reductase (NADH): metF (CWQ_00230).
* L-Aspartate <=> 4-Phospho-L-aspartate. ATP + L-Aspartate <=> ADP + 4-Phospho-L-aspartate (R00480, EC 2.7.2.4). Catalysed by bifunctional aspartokinase / homoserine dehydrogenase 1: thrA (CWQ_01040).
* 4-Phospho-L-aspartate <=> L-Aspartate 4-semialdehyde. L-Aspartate 4-semialdehyde + Orthophosphate + NADP+ <=> 4-Phospho-L-aspartate + NADPH + H+ (R02291, EC 1.2.1.11). Catalysed by aspartate-semialdehyde dehydrogenase: CWQ_02405.
* D-Fructose 6-phosphate <=> D-Fructose 1,6-bisphosphate. ATP + D-Fructose 6-phosphate <=> ADP + D-Fructose 1,6-bisphosphate (R00756, EC 2.7.1.11). Catalysed by 6-phosphofructokinase 1: CWQ_01625.
* Pyruvate <=> Phosphoenolpyruvate. ATP + Pyruvate <=> ADP + Phosphoenolpyruvate (R00200, EC 2.7.1.40). Catalysed by pyruvate kinase: CWQ_01700.
* Pyruvate <=> Acetyl-CoA. Pyruvate + CoA + NAD+ <=> Acetyl-CoA + CO2 + NADH + H+ (R00209, EC 1.2.1.104). Catalysed by pyruvate dehydrogenase E1 component: aceE (CWQ_01100); dihydrolipoyl dehydrogenase: CWQ_01110; pyruvate dehydrogenase E2 component (dihydrolipoyllysine-residue acetyltransferase): CWQ_01105.
* 2-Oxoglutarate <=> Succinyl-CoA. 2-Oxoglutarate + CoA + NAD+ <=> Succinyl-CoA + CO2 + NADH + H+ (R08549, EC 1.2.1.105). Catalysed by 2-oxoglutarate dehydrogenase E1 component: sucA (CWQ_01610); dihydrolipoyl dehydrogenase: CWQ_01110; 2-oxoglutarate dehydrogenase E2 component (dihydrolipoamide succinyltransferase): CWQ_01615.
* L-Glutamate <=> L-Glutamyl-tRNA(Glu). tRNA(Glu) + L-Glutamate + ATP <=> L-Glutamyl-tRNA(Glu) + Diphosphate + AMP (R05578, EC 6.1.1.17). Catalysed by glutamyl-tRNA synthetase: gltX (CWQ_00350).
* Porphobilinogen <=> Hydroxymethylbilane. 4 Porphobilinogen + H2O <=> Hydroxymethylbilane + 4 Ammonia (R00084, EC 2.5.1.61). Catalysed by hydroxymethylbilane synthase: hemC (CWQ_03140).
* Hydroxymethylbilane <=> Uroporphyrinogen III. Hydroxymethylbilane <=> Uroporphyrinogen III + H2O (R03165, EC 4.2.1.75). Catalysed by uroporphyrinogen-III synthase: CWQ_03150.
* Uroporphyrinogen III <=> Precorrin 2. 2 S-Adenosyl-L-methionine + Uroporphyrinogen III <=> 2 S-Adenosyl-L-homocysteine + Precorrin 2 (R03194, EC 2.1.1.107). Catalysed by uroporphyrin-III C-methyltransferase / precorrin-2 dehydrogenase / sirohydrochlorin ferrochelatase: CWQ_02265.
* Precorrin 2 <=> Sirohydrochlorin. Precorrin 2 + NAD+ <=> Sirohydrochlorin + NADH + H+ (R03947, EC 1.3.1.76). Catalysed by uroporphyrin-III C-methyltransferase / precorrin-2 dehydrogenase / sirohydrochlorin ferrochelatase: CWQ_02265.
* D-Ribose 5-phosphate <=> 5-Phospho-alpha-D-ribose 1-diphosphate. ATP + D-Ribose 5-phosphate <=> AMP + 5-Phospho-alpha-D-ribose 1-diphosphate (R01049, EC 2.7.6.1). Catalysed by ribose-phosphate pyrophosphokinase: CWQ_00895.
* L-Serine <=> O-Acetyl-L-serine. L-Serine + Acetyl-CoA <=> O-Acetyl-L-serine + CoA (R00586, EC 2.3.1.30). Catalysed by serine O-acetyltransferase: CWQ_00270.
* L-Serine <=> 5,10-Methylenetetrahydromethanopterin. L-Serine + 5,6,7,8-Tetrahydromethanopterin <=> 5,10-Methylenetetrahydromethanopterin + Glycine + H2O (R09099, EC 2.1.2.1). Catalysed by glycine hydroxymethyltransferase: glyA.
* 2-Phospho-D-glycerate <=> 3-Phospho-D-glycerate (R01518, EC 5.4.2.11). Catalysed by 2,3-bisphosphoglycerate-dependent phosphoglycerate mutase: gpmA (CWQ_01620).
* alpha-D-Glucose 6-phosphate <=> beta-D-Fructose 6-phosphate (R02740, EC 5.3.1.9). Catalysed by glucose-6-phosphate isomerase: pgi.
* L-Aspartate 4-semialdehyde <=> (2S,4S)-4-Hydroxy-2,3,4,5-tetrahydrodipicolinate. L-Aspartate 4-semialdehyde + Pyruvate <=> (2S,4S)-4-Hydroxy-2,3,4,5-tetrahydrodipicolinate + H2O (R10147, EC 4.3.3.7). Catalysed by 4-hydroxy-tetrahydrodipicolinate synthase: CWQ_00490.
* 3'-Phosphoadenylyl sulfate <=> Adenylyl sulfate. 3'-Phosphoadenylyl sulfate + H2O <=> Adenylyl sulfate + Orthophosphate (R00508, EC 3.1.3.7). Catalysed by 3'(2'), 5'-bisphosphate nucleotidase: CWQ_02980.
* D-Fructose 1-phosphate <=> Glycerone phosphate. D-Fructose 1-phosphate <=> Glycerone phosphate + D-Glyceraldehyde (R02568, EC 4.1.2.13). Catalysed by fructose-bisphosphate aldolase, class II: CWQ_02420.
* L-Homoserine <=> O-Phospho-L-homoserine. ATP + L-Homoserine <=> ADP + O-Phospho-L-homoserine (R01771, EC 2.7.1.39). Catalysed by homoserine kinase: CWQ_01035.
* O-Phospho-L-homoserine <=> L-Threonine. O-Phospho-L-homoserine + H2O <=> L-Threonine + Orthophosphate (R01466, EC 4.2.3.1). Catalysed by threonine synthase: CWQ_01030.
* L-Homoserine <=> L-Aspartate 4-semialdehyde. L-Homoserine + NAD+ <=> L-Aspartate 4-semialdehyde + NADH + H+ (R01773, EC 1.1.1.3). Catalysed by bifunctional aspartokinase / homoserine dehydrogenase 1: thrA.
* L-Homoserine <=> L-Aspartate 4-semialdehyde. L-Homoserine + NADP+ <=> L-Aspartate 4-semialdehyde + NADPH + H+ (R01775, EC 1.1.1.3). Catalysed by bifunctional aspartokinase / homoserine dehydrogenase 1: thrA.
* N-Succinyl-LL-2,6-diaminoheptanedioate <=> LL-2,6-Diaminoheptanedioate. N-Succinyl-LL-2,6-diaminoheptanedioate + H2O <=> Succinate + LL-2,6-Diaminoheptanedioate (R02734, EC 3.5.1.18). Catalysed by succinyl-diaminopimelate desuccinylase: CWQ_00480.
* LL-2,6-Diaminoheptanedioate <=> meso-2,6-Diaminoheptanedioate (R02735, EC 5.1.1.7). Catalysed by diaminopimelate epimerase: dapF (CWQ_03130).
* meso-2,6-Diaminoheptanedioate <=> L-Lysine. meso-2,6-Diaminoheptanedioate <=> L-Lysine + CO2 (R00451, EC 4.1.1.20). Catalysed by diaminopimelate decarboxylase: CWQ_02340.
* O-Phospho-L-serine <=> 3-Phosphonooxypyruvate. O-Phospho-L-serine + 2-Oxoglutarate <=> 3-Phosphonooxypyruvate + L-Glutamate (R04173, EC 2.6.1.52). Catalysed by phosphoserine aminotransferase: CWQ_01665.
* 2,3,4,5-Tetrahydrodipicolinate <=> (2S,4S)-4-Hydroxy-2,3,4,5-tetrahydrodipicolinate. 2,3,4,5-Tetrahydrodipicolinate + NAD+ + H2O <=> (2S,4S)-4-Hydroxy-2,3,4,5-tetrahydrodipicolinate + NADH + H+ (R04198, EC 1.17.1.8). Catalysed by 4-hydroxy-tetrahydrodipicolinate reductase: CWQ_00780.
* 2,3,4,5-Tetrahydrodipicolinate <=> (2S,4S)-4-Hydroxy-2,3,4,5-tetrahydrodipicolinate. 2,3,4,5-Tetrahydrodipicolinate + NADP+ + H2O <=> (2S,4S)-4-Hydroxy-2,3,4,5-tetrahydrodipicolinate + NADPH + H+ (R04199, EC 1.17.1.8). Catalysed by 4-hydroxy-tetrahydrodipicolinate reductase: CWQ_00780.
* 2,3,4,5-Tetrahydrodipicolinate <=> N-Succinyl-2-L-amino-6-oxoheptanedioate. Succinyl-CoA + 2,3,4,5-Tetrahydrodipicolinate + H2O <=> CoA + N-Succinyl-2-L-amino-6-oxoheptanedioate (R04365, EC 2.3.1.117). Catalysed by 2,3,4,5-tetrahydropyridine-2,6-dicarboxylate N-succinyltransferase: dapD (CWQ_01240).
* N-Succinyl-LL-2,6-diaminoheptanedioate <=> N-Succinyl-2-L-amino-6-oxoheptanedioate. N-Succinyl-LL-2,6-diaminoheptanedioate + 2-Oxoglutarate <=> N-Succinyl-2-L-amino-6-oxoheptanedioate + L-Glutamate (R04475, EC 2.6.1.17). Catalysed by acetylornithine/N-succinyldiaminopimelate aminotransferase: argD (CWQ_02850).

Other genes on the map
* CWQ_03205: ferredoxin 2fe-2s [K04755]

Modules complete in this genome
* Pentose phosphate pathway (Pentose phosphate cycle) (M00004)
* Pentose phosphate pathway, oxidative phase, glucose-6P => ribulose-5P (M00006)
* Pentose phosphate pathway, non-oxidative phase, fructose-6P => ribose-5P (M00007)
* Assimilatory sulfate reduction, sulfate => H2S (M00176)
